AGORA2 Streptococcus anginosus CCUG 39159: Glycine, serine, alanine, and threonine metabolism
Organism: Streptococcus anginosus CCUG 39159
10 reactions and 12 genes.

reaction | equation | compartment | EC | gene rule | PMID
ASPKi: aspartate kinase, irreversible | L-aspartate + ATP => 4-Phospho-L-aspartate + ADP | cytosol | - | 1095729.3.192.peg | -
ASAD: aspartate-semialdehyde dehydrogenase | L-Aspartate 4-semialdehyde + NADP+ + phosphate <=> 4-Phospho-L-aspartate + H+ + NADPH | cytosol | 1.2.1.11 | 1095729.3.140_2.peg | -
CHOLD: choline dehydrogenase | Choline + NAD+ => betaine aldehyde + H+ + NADH | cytosol | 1.1.1.-, 1.1.1.1 | HMPREF1043_RS06680 or HMPREF1043_RS07640 or HMPREF1043_RS01085 | -
GCCb: glycine cleavage complex | S-Aminomethyldihydrolipoylprotein + 5,6,7,8-Tetrahydrofolate => Dihydrolipolprotein + 5,10-Methylenetetrahydrofolate + Ammonium | cytosol | 2.1.2.10 | HMPREF1043_RS07810 or WP_003036906.1 | -
GHMT2r: Glycine Hydroxymethyltransferase, Reversible | L-serine + 5,6,7,8-Tetrahydrofolate <=> Glycine + H2O + 5,10-Methylenetetrahydrofolate | cytosol | 2.1.2.1 | 1095729.3.492.peg | -
HSDx: homoserine dehydrogenase (NADH) | L-homoserine + NAD+ <=> L-Aspartate 4-semialdehyde + H+ + NADH | cytosol | 1.1.1.3 | 1095729.3.1443.peg | -
HSDy: homoserine dehydrogenase (NADPH) | L-homoserine + NADP+ <=> L-Aspartate 4-semialdehyde + H+ + NADPH | cytosol | 1.1.1.3 | 1095729.3.1443.peg | -
HSK: homoserine kinase | ATP + L-homoserine => ADP + H+ + O-phosphonato-L-homoserine(2-) | cytosol | 2.7.1.39 | 1095729.3.1442_6.peg | -
THRS: Threonine Synthase | H2O + O-phosphonato-L-homoserine(2-) => phosphate + L-threonine | cytosol | 4.2.3.1 | 1095729.3.1515.peg | -
PSP_L: Phosphoserine Phosphatase (L-Serine) | H2O + O-Phospho-L-serine => phosphate + L-serine | cytosol | 3.1.3.3 | 1095729.3.706_4.peg | -

Genes: 1095729.3.140_2.peg, 1095729.3.192.peg, HMPREF1043_RS06680, HMPREF1043_RS07640, HMPREF1043_RS01085, HMPREF1043_RS07810, WP_003036906.1, 1095729.3.492.peg, 1095729.3.1443.peg, 1095729.3.1442_6.peg, 1095729.3.706_4.peg, 1095729.3.1515.peg